SRR9220585.asm1 (Gibbons-Lab/2021_microbiome_course_data): Thiamine metabolism
Organism: an organism or community that the file does not name
3 reactions and 4 genes.
The model file names no subsystems; reactions are grouped by the subsystem or pathway that their identifiers have in BiGG, VMH, KEGG or MetaCyc, so a group may be only a fragment of its pathway.

1. 4 amino 5 hydroxymethyl 2 methylpyrimidine synthetase
   5-amino-1-(5-phospho-D-ribosyl)imidazole + 2 H+ => 4-Amino-5-hydroxymethyl-2-methylpyrimidine + Glycolaldehyde + Phosphate  (cytosol)
   Genes: k141_1620_243 or k141_1658_13

2. Thiazole synthesis from xylulose
   L-Cysteine + 1-deoxy-D-xylulose + Oxidized ferredoxin + L-Tyrosine => 4-Hydroxy-benzyl alcohol + 4-Methyl-5-(2-hydroxyethyl)-thiazole + CO2 + Reduced ferredoxin + H2O + 2 H+ + Ammonium + Pyruvate  (cytosol)
   Genes: k141_1658_17

3. Thiamine diphosphokinase, EC 2.7.6.2
   ATP + Thiamin => AMP + H+ + Thiamine diphosphate  (cytosol)
   Genes: k141_651_2